One subsystem of AGORA2 Salmonella enterica subsp enterica serovar Newport str CVM 19447, a genome-scale metabolic model of Salmonella enterica subsp enterica serovar Newport str CVM 19447, version 2.01: 8 reactions and 7 genes.

1. N-Acetyl-D-galactosaminyl-(N-acetylneuraminyl)-D-galactosyl-D-glucosylceramide Hydrolase
   N-Acetyl-D-galactosaminyl-1,4-beta-N-acetylneuraminyl-2,3-alpha-D- galactosyl-1,4-beta-D-glucosylceramide + Water <=> N-acetylneuraminate + GA2  (cytosol)
   Genes: WP_000871555.1 or SEEN447_RS32920

2. (N-Acetylneuraminyl)-D-galactosyl-D-glucosylceramide hydrolase
   beta-D-Galactosyl-1,4-beta-D-glucosylceramide + N-acetylneuraminate <=> alpha-N-acetylneuraminosyl-(2->3)-beta-D-galactosyl-(1->4)-beta-D-glucosylceramide(1-) + Water  (cytosol)
   Genes: SEEN447_RS32920 or WP_000871555.1

3. Sialidase, Cytosol (Neu2)
   N-acetylneuraminosyl-D-galactosyl-N-acetyl-D-galactosaminyl-(N-acetylneuraminosyl)-D-galactosyl-D-glucosylceramide dianion + Water => N-acetylneuraminate + ganglioside GM1  (cytosol)
   Genes: WP_000871555.1 or SEEN447_RS32920

4. Serine C-Palmitoyltransferase, EC 2.3.1.50
   proton + Palmitoyl-CoA (n-C16:0CoA) + L-serine => (2S)-1-hydroxy-3-oxooctadecan-2-aminium + Carbon dioxide + Coenzyme A  (cytosol)
   Genes: WP_000149716.1

5. S-Adenosyl-L-Methionine:Methylethanolamine Phosphate N-Methyltransferase, EC 2.1.1.103
   N-methylethanolaminium phosphate(1-) + S-Adenosyl-L-methionine <=> Phosphodimethylethanolamine + S-Adenosyl-L-homocysteine + 2 proton  (cytosol)
   Genes: WP_000138962.1

6. S-Adenosyl-L-Methionine:Phosphodimethylethanolamine N-Methyltransferase, EC 2.1.1.103
   Phosphodimethylethanolamine + S-Adenosyl-L-methionine <=> S-Adenosyl-L-homocysteine + choline phosphate(1-)  (cytosol)
   Genes: WP_000138962.1

7. Sphingomyelin Phosphodiesterase, EC 3.1.4.12
   Water + sphingomyelin betaine => choline phosphate(1-) + N-acylsphingosine + proton  (cytosol)
   Genes: WP_000589392.1 or SEEN447_RS38595

8. Sphingomyelin Synthase (Homo Sapiens)
   N-acylsphingosine + Phosphatidylcholine => diglyceride + sphingomyelin betaine  (cytosol)
   Genes: WP_000458887.1

Genes: WP_000871555.1, SEEN447_RS32920, WP_000589392.1, SEEN447_RS38595, WP_000149716.1, WP_000458887.1, WP_000138962.1

Subsystem: Sphingolipid metabolism